One subsystem of 33945.8 (emmamglass/ProbioticsAndWomensHealth), a genome-scale metabolic model of Enterococcus avium: 6 reactions and 1 gene.
The model file names no subsystems; reactions are grouped by the subsystem or pathway that their identifiers have in BiGG, VMH, KEGG or MetaCyc, so a group may be only a fragment of its pathway.
Gene identifiers with a prefix, such as eav:EH197_19735, appear to be sequence matches in KEGG and can belong to other species.

1. 2-(2'-methylthio)ethylmalate hydroxymutase, EC 5.4.4.-
   2-(2'-Methylthio)ethylmalate ⇌ 3-(2'-Methylthio)ethylmalate  (cytosol)
   Genes: eav:EH197_19735

2. 2-(3'-methylthio)heptylmalate hydroxymutase, EC 5.4.4.-
   2-(7'-Methylthio)heptylmalate ⇌ 3-(7'-Methylthio)heptylmalate  (cytosol)
   Genes: eav:EH197_19735

3. 2-(3'-methylthio)butylmalate hydroxymutase, EC 5.4.4.-
   2-(4'-Methylthio)butylmalate ⇌ 3-(4'-Methylthio)butylmalate  (cytosol)
   Genes: eav:EH197_19735

4. 2-(3'-methylthio)pentylmalate hydroxymutase, EC 5.4.4.-
   2-(5'-Methylthio)pentylmalate ⇌ 3-(5'-Methylthio)pentylmalate  (cytosol)
   Genes: eav:EH197_19735

5. 2-(3'-methylthio)hexylmalate hydroxymutase, EC 5.4.4.-
   2-(6'-Methylthio)hexylmalate ⇌ 3-(6'-Methylthio)hexylmalate  (cytosol)
   Genes: eav:EH197_19735

6. 2-(3'-methylthio)propylmalate hydroxymutase, EC 5.4.4.-
   2-(3'-Methylthio)propylmalate ⇌ 3-(3'-Methylthio)propylmalate  (cytosol)
   Genes: eav:EH197_19735

Subsystem: Glucosinolate biosynthesis